Omega-3 fatty acid metabolism in Homo sapiens
Subsystem of ecModel (SysBioChalmers/EnzymeConstrained_humanModels), a genome-scale metabolic model of Homo sapiens. It holds 82 reactions and 49 genes.
The model file names no subsystems; reactions are grouped by the subsystem or pathway that their identifiers have in BiGG, VMH, KEGG or MetaCyc, so a group may be only a fragment of its pathway.

1. (arm) (arm_HMR_2472)
   H+ + linolenoyl-CoA + NADPH + O2 => pmet_HMR_2472  (cytosol)
   Genes: FADS2 or FADS1 or FADS3

2. (arm) (arm_HMR_2475)
   (6Z,9Z,12Z,15Z)-octadecatetraenoyl-CoA + malonyl-CoA => pmet_HMR_2475  (cytosol)
   Genes: ELOVL5 or ELOVL1 or ELOVL4 or ELOVL3 or ELOVL7 or ELOVL6 or ELOVL2

3. (No1) (HMR_2478No1)
   3-keto-eicosa-8,11,14,17-all-cis-tetraenoyl-CoA [cytosol] + H+ [cytosol] + NADPH [cytosol] + 4.78927e-05 prot_Q53GQ0 [extracellular] => 3(S)-hydroxy-all-cis-8,11,14,17-eicosatetraenoyl-CoA [cytosol] + NADP+ [cytosol]
   Genes: HSD17B12

4. (arm) (arm_HMR_2480)
   3(S)-hydroxy-all-cis-8,11,14,17-eicosatetraenoyl-CoA => pmet_HMR_2480  (cytosol)
   Genes: HACD3 or HIGD2A or HACD1 or HACD4 or HACD2

5. (arm) (arm_HMR_2482)
   eicosa-(2E,8Z,11Z,14Z,17Z)-pentaenoyl-CoA + H+ + NADPH => pmet_HMR_2482  (cytosol)
   Genes: TECR or TECRL

6. (arm) (arm_HMR_2484)
   (8Z,11Z,14Z,17Z)-eicosatetraenoyl-CoA + H+ + NADPH + O2 => pmet_HMR_2484  (cytosol)
   Genes: FADS2 or FADS1 or FADS3

7. (arm) (arm_HMR_2486)
   (5Z,8Z,11Z,14Z,17Z)-eicosapentaenoyl-CoA + malonyl-CoA => pmet_HMR_2486  (cytosol)
   Genes: ELOVL5 or ELOVL1 or ELOVL4 or ELOVL3 or ELOVL7 or ELOVL6 or ELOVL2

8. (No1) (HMR_2489No1)
   3-oxo-docosa-7,10,13,16,19-all-cis-pentaenoyl-CoA [cytosol] + H+ [cytosol] + NADPH [cytosol] + 4.78927e-05 prot_Q53GQ0 [extracellular] => 3(S)-hydroxy-docosa-7,10,13,16,19-all-cis-pentaenoyl-CoA [cytosol] + NADP+ [cytosol]
   Genes: HSD17B12

9. (arm) (arm_HMR_2491)
   3(S)-hydroxy-docosa-7,10,13,16,19-all-cis-pentaenoyl-CoA => pmet_HMR_2491  (cytosol)
   Genes: HACD3 or HIGD2A or HACD1 or HACD4 or HACD2

10. (arm) (arm_HMR_2493)
   2-trans-7,10,13,16,19-all-cis-docosahexaenoyl-CoA + H+ + NADPH => pmet_HMR_2493  (cytosol)
   Genes: TECR or TECRL

11. (arm) (arm_HMR_2497)
   (7Z,10Z,13Z,16Z,19Z)-docosapentaenoyl-CoA + malonyl-CoA => pmet_HMR_2497  (cytosol)
   Genes: ELOVL5 or ELOVL1 or ELOVL4 or ELOVL3 or ELOVL7 or ELOVL6 or ELOVL2

12. (No1) (HMR_2499No1)
   3-oxo-tetracosa-9,12,15,18,21-all-cis-pentaenoyl-CoA [cytosol] + H+ [cytosol] + NADPH [cytosol] + 4.78927e-05 prot_Q53GQ0 [extracellular] => 3(S)-hydroxy-tetracosa-9,12,15,18,21-all-cis-pentaenoyl-CoA [cytosol] + NADP+ [cytosol]
   Genes: HSD17B12

13. (arm) (arm_HMR_2501)
   3(S)-hydroxy-tetracosa-9,12,15,18,21-all-cis-pentaenoyl-CoA => pmet_HMR_2501  (cytosol)
   Genes: HACD3 or HIGD2A or HACD1 or HACD4 or HACD2

14. (arm) (arm_HMR_2503)
   2-trans-9,12,15,18,21-all-cis-tetracosahexaenoyl-CoA + H+ + NADPH => pmet_HMR_2503  (cytosol)
   Genes: TECR or TECRL

15. (arm) (arm_HMR_2505)
   (9Z,12Z,15Z,18Z,21Z)-tetracosapentaenoyl-CoA + H+ + NADH + O2 => pmet_HMR_2505  (cytosol)
   Genes: FADS2 or FADS1 or FADS3

16. (arm) (arm_HMR_2510)
   (6Z,9Z,12Z,15Z,18Z,21Z)-tetracosahexaenoyl-CoA + O2 => pmet_HMR_2510  (peroxisome)
   Genes: ACOX3 or ACOX1

17. (No1) (HMR_2511No1)
   delta2-THA-CoA [peroxisome] + H2O [peroxisome] + 1.52877e-07 prot_Q08426 [extracellular] => 3-hydroxy-THA-CoA [peroxisome]
   Genes: EHHADH

18. (arm) (arm_HMR_2512)
   3-hydroxy-THA-CoA + NAD+ => pmet_HMR_2512  (peroxisome)
   Genes: EHHADH or HSD17B4

19. (arm) (arm_HMR_2513)
   3-keto-THA-CoA + CoA => pmet_HMR_2513  (peroxisome)
   Genes: ACAA1 or MYO5B

20. (arm) (arm_HMR_2515)
   (8Z,11Z,14Z,17Z)-eicosatetraenoyl-CoA + malonyl-CoA => pmet_HMR_2515  (cytosol)
   Genes: ELOVL5 or ELOVL1 or ELOVL4 or ELOVL3 or ELOVL7 or ELOVL6 or ELOVL2

21. (No1) (HMR_2516No1)
   3-oxo-docosa-10,13,16,19-all-cis-tetraenoyl-CoA [cytosol] + H+ [cytosol] + NADPH [cytosol] + 4.78927e-05 prot_Q53GQ0 [extracellular] => 3(S)-hydroxy-docosa-10,13,16,19-all-cis-tetraenoyl-CoA [cytosol] + NADP+ [cytosol]
   Genes: HSD17B12

22. (arm) (arm_HMR_2518)
   3(S)-hydroxy-docosa-10,13,16,19-all-cis-tetraenoyl-CoA => pmet_HMR_2518  (cytosol)
   Genes: HACD3 or HIGD2A or HACD1 or HACD4 or HACD2

23. (arm) (arm_HMR_2520)
   H+ + NADPH + trans,cis,cis,cis,cis-2,10,13,16,19-docosapentaenoyl-CoA => pmet_HMR_2520  (cytosol)
   Genes: TECR or TECRL

24. (arm) (arm_HMR_2522)
   10,13,16,19-docosatetraenoyl-CoA + malonyl-CoA => pmet_HMR_2522  (cytosol)
   Genes: ELOVL5 or ELOVL1 or ELOVL4 or ELOVL3 or ELOVL7 or ELOVL6 or ELOVL2

25. (No1) (HMR_2524No1)
   3-oxo-tetracosa-12,15,18,21-all-cis-tetraenoyl-CoA [cytosol] + H+ [cytosol] + NADPH [cytosol] + 4.78927e-05 prot_Q53GQ0 [extracellular] => 3(S)-hydroxy-tetracosa-12,15,18,21-all-cis-tetraenoyl-CoA [cytosol] + NADP+ [cytosol]
   Genes: HSD17B12

26. (arm) (arm_HMR_2526)
   3(S)-hydroxy-tetracosa-12,15,18,21-all-cis-tetraenoyl-CoA => pmet_HMR_2526  (cytosol)
   Genes: HACD3 or HIGD2A or HACD1 or HACD4 or HACD2

27. (arm) (arm_HMR_2528)
   H+ + NADPH + trans,cis,cis,cis,cis-2,12,15,18,21-tetracosapentaenoyl-CoA => pmet_HMR_2528  (cytosol)
   Genes: TECR or TECRL

28. (arm) (arm_HMR_2530)
   linolenoyl-CoA + malonyl-CoA => pmet_HMR_2530  (cytosol)
   Genes: ELOVL5 or ELOVL1 or ELOVL4 or ELOVL3 or ELOVL7 or ELOVL6 or ELOVL2

29. (No1) (HMR_2533No1)
   3-oxoeicosa-cis,cis,cis-11,14,17-trienoyl-CoA [cytosol] + H+ [cytosol] + NADPH [cytosol] + 4.78927e-05 prot_Q53GQ0 [extracellular] => (3S)-hydroxy-eicosa-cis,cis,cis-11,14,17-trienoyl-CoA [cytosol] + NADP+ [cytosol]
   Genes: HSD17B12

30. (arm) (arm_HMR_2535)
   (3S)-hydroxy-eicosa-cis,cis,cis-11,14,17-trienoyl-CoA => pmet_HMR_2535  (cytosol)
   Genes: HACD3 or HIGD2A or HACD1 or HACD4 or HACD2

31. (arm) (arm_HMR_2537)
   H+ + NADPH + trans,cis,cis,cis-2,11,14,17-eicosatetraenoyl-CoA => pmet_HMR_2537  (cytosol)
   Genes: TECR or TECRL

32. (arm) (arm_HMR_2540)
   (11Z,14Z,17Z)-eicosatrienoyl-CoA + malonyl-CoA => pmet_HMR_2540  (cytosol)
   Genes: ELOVL5 or ELOVL1 or ELOVL4 or ELOVL3 or ELOVL7 or ELOVL6 or ELOVL2

33. (No1) (HMR_2541No1)
   3-oxo-docosa-13,16,19-all-cis-trienoyl-CoA [cytosol] + H+ [cytosol] + NADPH [cytosol] + 4.78927e-05 prot_Q53GQ0 [extracellular] => 3(S)-hydroxy-docosa-13,16,19-all-cis-trienoyl-CoA [cytosol] + NADP+ [cytosol]
   Genes: HSD17B12

34. (arm) (arm_HMR_2542)
   3(S)-hydroxy-docosa-13,16,19-all-cis-trienoyl-CoA => pmet_HMR_2542  (cytosol)
   Genes: HACD3 or HIGD2A or HACD1 or HACD4 or HACD2

35. (arm) (arm_HMR_2543)
   H+ + NADPH + trans,cis,cis,cis-2,13,16,19-docosatetraenoyl-CoA => pmet_HMR_2543  (cytosol)
   Genes: TECR or TECRL

36. (No1) (HMR_2544No1)
   EPA [cytosol] + O2 [cytosol] + 0.0347222 prot_P09917 [extracellular] => 5(S)-HpEPE [cytosol]
   Genes: ALOX5

37. HMR_2549
   5(S)-HpEPE => H2O + leukotriene A5  (cytosol)
   Genes: DHRS4 or CBR1 or CBR3

38. (reversible) (HMR_2549_REV)
   H2O + leukotriene A5 => 5(S)-HpEPE  (cytosol)
   Genes: DHRS4 or CBR1 or CBR3

39. (No1) (HMR_2551No1)
   H2O [cytosol] + leukotriene A5 [cytosol] + 0.000133547 prot_P09960 [extracellular] => leukotriene B5 [cytosol]
   Genes: LTA4H

40. (arm) (arm_HMR_2553)
   leukotriene B5 + NADPH + O2 => pmet_HMR_2553  (cytosol)
   Genes: CYP4F11 or CYP4F22 or CYP4F2 or CYP4F8 or CYP4F3

41. (reversible) (No1) (HMR_2551_REVNo1)
   leukotriene B5 [cytosol] + 0.000133547 prot_P09960 [extracellular] => H2O [cytosol] + leukotriene A5 [cytosol]
   Genes: LTA4H

42. (No1) (HMR_2552No1)
   GSH [cytosol] + leukotriene A5 [cytosol] + 1.06838e-05 prot_Q16873 [extracellular] => leukotriene C5 [cytosol]
   Genes: LTC4S

43. (arm) (arm_HMR_2556)
   H2O + leukotriene C5 => pmet_HMR_2556  (cytosol)
   Genes: GGT5 or GGT1 or GGTLC2 or GGT7 or ENSG00000133475 or GGT6

44. (reversible) (No1) (HMR_2552_REVNo1)
   leukotriene C5 [cytosol] + 1.06838e-05 prot_Q16873 [extracellular] => GSH [cytosol] + leukotriene A5 [cytosol]
   Genes: LTC4S

45. (arm) (arm_HMR_2546)
   5(S)-HEPE + NADP+ => pmet_HMR_2546  (cytosol)
   Genes: DHRS4 or CBR1 or CBR3

46. (arm) (arm_HMR_2548)
   5(S)-HEPE + NADP+ => pmet_HMR_2548  (peroxisome)
   Genes: DHRS4 or CBR1 or CBR3

47. (arm) (arm_HMR_2555)
   leukotriene B5 + NADPH + O2 => pmet_HMR_2555  (endoplasmic reticulum)
   Genes: CYP4F11 or CYP4F22 or CYP4F2 or CYP4F8 or CYP4F3

48. (arm) (arm_HMR_2557)
   EPA + O2 => pmet_HMR_2557  (cytosol)
   Genes: PTGS2 or PTGS1

49. (No1) (HMR_2565No1)
   EPA [nucleus] + O2 [nucleus] + 0.0347222 prot_P09917 [extracellular] => 5(S)-HpEPE [nucleus]
   Genes: ALOX5

50. (arm) (arm_HMR_2566)
   EPA + O2 => pmet_HMR_2566  (nucleus)
   Genes: PTGS2 or PTGS1

51. (arm) (arm_HMR_2570)
   EPA + O2 => pmet_HMR_2570  (endoplasmic reticulum)
   Genes: PTGS2 or PTGS1

52. (arm) (arm_HMR_2576)
   EPA + O2 => pmet_HMR_2576  (peroxisome)
   Genes: PTGS2 or PTGS1

53. (arm) (arm_HMR_2581)
   EPA + H+ + NADPH + O2 => pmet_HMR_2581  (cytosol)
   Genes: PTGS2 or PTGS1 or TBCB

54. (arm) (arm_HMR_2582)
   EPA + H+ + NADPH + O2 => pmet_HMR_2582  (nucleus)
   Genes: PTGS2 or PTGS1 or TBCB

55. (arm) (arm_HMR_2583)
   PGH3 => pmet_HMR_2583  (cytosol)
   Genes: PTGES3 or PTGES2 or PTGES

56. (arm) (arm_HMR_2584)
   PGH3 => pmet_HMR_2584  (nucleus)
   Genes: PTGES3 or PTGES2 or PTGES

57. (No1) (HMR_2586No1)
   (18R)-HEPE [cytosol] + O2 [cytosol] + 0.0347222 prot_P09917 [extracellular] => 5,6-epoxy,(18R)-HEPE [cytosol] + H2O [cytosol]
   Genes: ALOX5

58. (reversible) (No1) (HMR_2588_REVNo1)
   5,6-epoxy,(18R)-HEPE [cytosol] + H2O [cytosol] + 0.0347222 prot_P09917 [extracellular] => (18R)-hydroxy-(5Z,8Z,11Z,14Z,16E)-eicosapentaenoic acid [cytosol] + O2 [cytosol]
   Genes: ALOX5

59. (No1) (HMR_2588No1)
   (18R)-hydroxy-(5Z,8Z,11Z,14Z,16E)-eicosapentaenoic acid [cytosol] + O2 [cytosol] + 0.0347222 prot_P09917 [extracellular] => 5,6-epoxy,(18R)-HEPE [cytosol] + H2O [cytosol]
   Genes: ALOX5

60. (reversible) (arm) (arm_HMR_2546_REV)
   5-oxo-EPE + H+ + NADPH => pmet_HMR_2546_REV  (cytosol)
   Genes: DHRS4 or CBR1 or CBR3

61. (reversible) (arm) (arm_HMR_2548_REV)
   5-oxo-EPE + H+ + NADPH => pmet_HMR_2548_REV  (peroxisome)
   Genes: DHRS4 or CBR1 or CBR3

62. (reversible) (arm) (arm_HMR_2556_REV)
   glutamate + leukotriene D5 => pmet_HMR_2556_REV  (cytosol)
   Genes: GGT5 or GGT1 or GGTLC2 or GGT7 or ENSG00000133475 or GGT6

63. (reversible) (arm) (arm_HMR_2583_REV)
   prostaglandin E3 => pmet_HMR_2583_REV  (cytosol)
   Genes: PTGES3 or PTGES2 or PTGES

64. (reversible) (arm) (arm_HMR_2584_REV)
   prostaglandin E3 => pmet_HMR_2584_REV  (nucleus)
   Genes: PTGES3 or PTGES2 or PTGES

65. HMR 2560 (HMR_2560)
   15(R)-HEPE + H2O => 15(R)-HpEPE + 2 H+  (cytosol)
   Genes: PTGS2 or PTGS1

66. (reversible) (HMR_2560_REV)
   15(R)-HpEPE + 2 H+ => 15(R)-HEPE + H2O  (cytosol)
   Genes: GGT5 or GGT1 or GGTLC2 or GGT7 or ENSG00000133475 or GGT6

67. (No1) (HMR_2561No1)
   15(R)-HEPE [cytosol] + O2 [cytosol] + 0.0347222 prot_P09917 [extracellular] => 5(S),6(S)-epoxy-15(R)-HEPE [cytosol] + H2O [cytosol]
   Genes: ALOX5

68. (arm) (arm_HMR_2562)
   5(S),6(S)-epoxy-15(R)-HEPE + H2O => pmet_HMR_2562  (cytosol)
   Genes: EPHX2 or EPHX1

69. (arm) (arm_HMR_2563)
   5(S),6(S)-epoxy-15(R)-HEPE + H2O => pmet_HMR_2563  (cytosol)
   Genes: EPHX2 or EPHX1

70. HMR_2567
   15(R)-HEPE + H2O => 15(R)-HpEPE + 2 H+  (nucleus)
   Genes: PTGS2 or PTGS1

71. (reversible) (HMR_2567_REV)
   15(R)-HpEPE + 2 H+ => 15(R)-HEPE + H2O  (nucleus)

72. (No1) (HMR_2568No1)
   15(R)-HEPE [nucleus] + O2 [nucleus] + 0.0347222 prot_P09917 [extracellular] => 5(S),6(S)-epoxy-15(R)-HEPE [nucleus] + H2O [nucleus]
   Genes: ALOX5

73. HMR 2571 (HMR_2571)
   15(R)-HEPE + H2O => 15(R)-HpEPE + 2 H+  (endoplasmic reticulum)
   Genes: PTGS2 or PTGS1

74. (reversible) (HMR_2571_REV)
   15(R)-HpEPE + 2 H+ => 15(R)-HEPE + H2O  (endoplasmic reticulum)

75. (No1) (HMR_2572No1)
   15(R)-HEPE [endoplasmic reticulum] + O2 [endoplasmic reticulum] + 0.0347222 prot_P09917 [extracellular] => 5(S),6(S)-epoxy-15(R)-HEPE [endoplasmic reticulum] + H2O [endoplasmic reticulum]
   Genes: ALOX5

76. (arm) (arm_HMR_2573)
   5(S),6(S)-epoxy-15(R)-HEPE + H2O => pmet_HMR_2573  (endoplasmic reticulum)
   Genes: EPHX2 or EPHX1

77. (arm) (arm_HMR_2574)
   5(S),6(S)-epoxy-15(R)-HEPE + H2O => pmet_HMR_2574  (endoplasmic reticulum)
   Genes: EPHX2 or EPHX1

78. HMR_2577
   15(R)-HEPE + H2O => 15(R)-HpEPE + 2 H+  (peroxisome)
   Genes: PTGS2 or PTGS1

79. (reversible) (HMR_2577_REV)
   15(R)-HpEPE + 2 H+ => 15(R)-HEPE + H2O  (peroxisome)

80. (No1) (HMR_2578No1)
   15(R)-HEPE [peroxisome] + O2 [peroxisome] + 0.0347222 prot_P09917 [extracellular] => 5(S),6(S)-epoxy-15(R)-HEPE [peroxisome] + H2O [peroxisome]
   Genes: ALOX5

81. (arm) (arm_HMR_2579)
   5(S),6(S)-epoxy-15(R)-HEPE + H2O => pmet_HMR_2579  (peroxisome)
   Genes: EPHX2 or EPHX1

82. (arm) (arm_HMR_2580)
   5(S),6(S)-epoxy-15(R)-HEPE + H2O => pmet_HMR_2580  (peroxisome)
   Genes: EPHX2 or EPHX1